CHCC6086 (Chrats-Melkonian/mi_cheese): Glycine and Serine Metabolism
Organism: an organism or community that the file does not name
9 reactions and 10 genes.
The model file names no subsystems; reactions are grouped by the subsystem or pathway that their identifiers have in BiGG, VMH, KEGG or MetaCyc, so a group may be only a fragment of its pathway.

1. D-serine dehydrogenase (DSERDHr)
   NADP+ + D-Serine <-> 2-Aminomalonate semialdehyde + H+ + NADPH  (cytosol)
   Genes: CHCC6086_ID_19_188

2. L-serine dehydrogenase (LSERDHr), EC 1.1.1.276
   NADP+ + L-Serine <-> 2-Aminomalonate semialdehyde + H+ + NADPH  (cytosol)
   Genes: CHCC6086_ID_19_188

3. Phosphoglycerate dehydrogenase (PGCD), EC 1.1.1.95
   3-Phospho-D-glycerate + NAD+ -> 3-Phosphohydroxypyruvate + H+ + NADH  (cytosol)
   Genes: CHCC6086_ID_6_164

4. Phosphoserine transaminase (PSERT), EC 2.6.1.52
   3-Phosphohydroxypyruvate + L-Glutamate -> 2-Oxoglutarate + O-Phospho-L-serine  (cytosol)
   Genes: CHCC6086_ID_6_165

5. Phosphoserine phosphatase (L-serine) (PSP_L), EC 3.1.3.3
   H2O + O-Phospho-L-serine -> Phosphate + L-Serine  (cytosol)
   Genes: CHCC6086_ID_3_73 or CHCC6086_ID_6_163

6. Glycine hydroxymethyltransferase, reversible (GHMT2r), EC 2.1.2.1
   L-Serine + 5,6,7,8-Tetrahydrofolate <-> Glycine + H2O + 5,10-Methylenetetrahydrofolate  (cytosol)
   Genes: CHCC6086_ID_6_167

7. Glycine C-acetyltransferase (GLYAT), EC 2.3.1.37
   Acetyl-CoA + Glycine <-> L-2-Amino-3-oxobutanoate + CoA  (cytosol)

8. L-serine deaminase (SERD_L), EC 4.3.1.19
   L-Serine -> Ammonium + Pyruvate  (cytosol)
   Genes: CHCC6086_ID_23_25 and CHCC6086_ID_23_26

9. Sarcosine oxidase (SARCOX), EC 1.5.3.1
   H2O + O2 + Sarcosine -> Formaldehyde + Glycine + Hydrogen peroxide  (cytosol)
   Genes: CHCC6086_ID_25_21 or CHCC6086_ID_2_79

Genes: CHCC6086_ID_19_188, CHCC6086_ID_6_167, CHCC6086_ID_6_164, CHCC6086_ID_6_165, CHCC6086_ID_3_73, CHCC6086_ID_6_163, CHCC6086_ID_25_21, CHCC6086_ID_2_79, CHCC6086_ID_23_25, CHCC6086_ID_23_26